1717.381 (emmamglass/ProbioticsAndWomensHealth): Glycine, serine and threonine metabolism
Organism: Corynebacterium diphtheriae
20 reactions and 26 genes.
The model file names no subsystems; reactions are grouped by the subsystem or pathway that their identifiers have in BiGG, VMH, KEGG or MetaCyc, so a group may be only a fragment of its pathway.
The model names genes by KEGG entries, such as cdi:DIP1037. These are probably homologs, not this organism's own genes.

1. ATP:L-homoserine O-phosphotransferase, EC 2.7.1.39
   L-Homoserine + ATP → O-Phospho-L-homoserine + ADP + H+  (cytosol)
   Genes: cdi:DIP1037

2. O-Phospho-L-homoserine phospho-lyase (adding water), EC 4.2.3.1, 4.2.99.2
   H2O + O-Phospho-L-homoserine → Phosphate + L-Threonine  (cytosol)
   Genes: cdz:CD31A_1666

3. L-serine dehydratase, EC 4.3.1.19
   L-Threonine → NH3 + 2-Oxobutyrate  (cytosol)
   Genes: cdp:CD241_1516

4. S-Aminomethyldihydrolipoylprotein:(6S)-Tetrahydrofolate Aminomethyltransferase (Ammonia-Forming), EC 2.1.2.10
   S-Aminomethyldihydrolipoylprotein + Tetrahydrofolate ⇌ Dihydrolipolprotein + NH3 + 5-10-Methylenetetrahydrofolate  (cytosol)
   Genes: age:AA314_08926

5. 5,10-Methylenetetrahydrofolate:glycine hydroxymethyltransferase, EC 2.1.2.1
   L-Serine + Tetrahydrofolate ⇌ H2O + Glycine + 5-10-Methylenetetrahydrofolate  (cytosol)
   Genes: cdw:CDPW8_0898

6. dihydrolipoylprotein:NAD+ oxidoreductase, EC 1.8.1.4
   NAD + Dihydrolipolprotein ⇌ Lipoylprotein + NADH + H+  (cytosol)
   Genes: dru:Desru_3401 or cdp:CD241_0307 or ehr:EHR_12850 or mba:Mbar_A2696

7. L-O-Phosphoserine phosphohydrolase, EC 3.1.3.3
   phosphoserine + H2O → Phosphate + L-Serine  (cytosol)
   Genes: cda:CDHC04_1750

8. L-Serine Ammonia-Lyase, EC 4.2.1.13, 4.3.1.17, 4.3.1.19
   L-Serine → NH3 + Pyruvate  (cytosol)
   Genes: cdp:CD241_1516 or cdp:CD241_0430 or cde:CDHC02_1263

9. Tryptophan Synthase, EC 4.2.1.20
   L-Serine + Indoleglycerol phosphate ⇌ H2O + L-Tryptophan + Glyceraldehyde3-phosphate  (cytosol)
   Genes: cdi:DIP2360 or cdh:CDB402_2209 or cdi:DIP2361

10. 3Php Transaminase, EC 2.6.1.52
   2-Oxoglutarate + phosphoserine ⇌ 3-Phosphonooxypyruvate + L-Glutamate  (cytosol)
   Genes: cds:CDC7B_0727

11. Phosphoglycerate Dehydrogenase, EC 1.1.1.95
   NAD + 3-Phosphoglycerate ⇌ NADH + H+ + 3-Phosphonooxypyruvate  (cytosol)
   Genes: cdd:CDCE8392_1010

12. Creatine amidinohydrolase, EC 3.5.3.3
   Creatine + H2O → Urea + Sarcosine  (cytosol)
   Genes: mamo:A6B35_32655 or cfn:CFAL_02435

13. D-Glycerate Dehydrogenase, EC 1.1.1.26, 1.1.1.29, 1.1.1.81
   NAD + Glycerate ⇌ Hydroxypyruvate + NADH + H+  (cytosol)
   Genes: kro:BVG79_p1000110

14. Homoserine Dehydrogenase, EC 1.1.1.3
   NAD + L-Homoserine ⇌ NADH + H+ + L-Aspartate4-semialdehyde  (cytosol)
   Genes: cdi:DIP1036

15. Aspartate-Semialdehyde Dehydrogenase, EC 1.2.1.11
   4-Phospho-L-aspartate + NADPH + H+ ⇌ L-Aspartate4-semialdehyde + NADP + Phosphate  (cytosol)
   Genes: kci:CKCE_0405 or cdh:CDB402_0195

16. Homoserine Dehydrogenase, EC 1.1.1.3
   NADP + L-Homoserine ⇌ NADPH + H+ + L-Aspartate4-semialdehyde  (cytosol)
   Genes: cdi:DIP1036

17. Aspartate Kinase, EC 2.7.2.4
   ATP + L-Aspartate ⇌ ADP + 4-Phospho-L-aspartate  (cytosol)
   Genes: cdp:CD241_0230

18. R09800, EC 3.5.4.44
   Ectoine + H2O ⇌ (2S)-2-acetamido-4-aminobutanoate  (cytosol)
   Genes: vim:GWK91_12205

19. Betaine-Aldehyde Dehydrogenase, EC 1.2.1.8
   Betaine aldehyde + H2O + NAD ⇌ BET + NADH + 2 H+  (cytosol)
   Genes: cdi:DIP2200

20. P-Cumic Alcohol:Nadp+ Oxidoreductase, EC 1.2.1.8
   H2O + NADP + Betaine aldehyde ⇌ NADPH + 2 H+ + BET  (cytosol)
   Genes: cdi:DIP2200